One subsystem of 143387.63 (emmamglass/Bacterial_Pathogens_GENRE_Database), a genome-scale metabolic model of Fusobacterium necrophorum subsp. funduliforme: 7 reactions and 7 genes.
The model file names no subsystems; reactions are grouped by the subsystem or pathway that their identifiers have in BiGG, VMH, KEGG or MetaCyc, so a group may be only a fragment of its pathway.
Gene identifiers with a prefix, such as fnf:BSQ88_06860, appear to be sequence matches in KEGG and can belong to other species.

- Pimeloyl-CoA + L-Alanine + H+ <-> 8-Amino-7-oxononanoate + CoA + CO2 in the cytosol. 6-Carboxyhexanoyl-Coa:L-Alanine C-Carboxyhexanoyltransferase (Decarboxylating) (EC 2.3.1.47), encoded by fnf:BSQ88_06860.
- S-Adenosyl-L-methionine + 8-Amino-7-oxononanoate <-> S-Adenosyl-4-methylthio-2-oxobutanoate + 7-8-Diaminononanoate in the cytosol. 7,8-diaminonanoate transaminase (EC 2.6.1.62), encoded by fnf:BSQ88_06905.
- 7-8-Diaminononanoate + ATP + CO2 -> Dethiobiotin + ADP + Phosphate + 3 H+ in the cytosol. 7,8-Diaminononanoate:carbon-dioxide cyclo-ligase (EC 6.3.3.3), encoded by fnf:BSQ88_06910.
- BIOT + ATP -> Biotinyl-5-AMP + PPi in the cytosol. Biotin:CoA ligase (AMP-forming) (EC 6.2.1.11, 6.3.4.10, 6.3.4.11), encoded by fnf:BSQ88_06920.
- Apo-[carboxylase] + Biotinyl-5-AMP <-> AMP + 2 H+ + Holo-[carboxylase] in the cytosol. Biotinyl-5'-AMP:apo-[carboxylase] ligase (AMP-forming) (EC 6.3.4.10, 6.3.4.11, 6.3.4.15), encoded by fnf:BSQ88_06920.
- S-Adenosyl-L-methionine + Malonyl-CoA <-> Malonyl-CoA methyl ester + S-Adenosyl-homocysteine in the cytosol. S-Adenosyl-L-Methionine:Malonyl-Coa O-Methyltransferase (EC 2.1.1.197), encoded by fnf:BSQ88_06870 or cbn:CbC4_0593.
- O-[S-(6-methoxycarbonylhexanoyl)pantetheine-4'-phosphoryl]-L-serine(1-) residue + H2O <-> 7-Hydroxy-7-oxoheptanoyl-[acyl-carrier protein] + Methanol in the cytosol. Pimelyl-[Acyl-Carrier Protein] Methyl Ester Hydrolase (EC 3.1.1.85), encoded by fnf:BSQ88_06865.

Genes: fnf:BSQ88_06910, fnf:BSQ88_06860, fnf:BSQ88_06920, fnf:BSQ88_06870, cbn:CbC4_0593, fnf:BSQ88_06905, fnf:BSQ88_06865

Subsystem: Biotin metabolism